Glycerolipid metabolism in Cutibacterium namnetense
Subsystem of 1574624.5 (emmamglass/ProbioticsAndWomensHealth), a genome-scale metabolic model of Cutibacterium namnetense. It holds 8 reactions and 16 genes.
The model file names no subsystems; reactions are grouped by the subsystem or pathway that their identifiers have in BiGG, VMH, KEGG or MetaCyc, so a group may be only a fragment of its pathway.
Gene identifiers with a prefix, such as pav:TIA2EST22_10245, appear to be sequence matches in KEGG and can belong to other species.

1. Diacylglycerol Acylhydrolase, EC 3.1.1.3, 3.1.1.79
   1,2-Diacyl-sn-glycerol + H2O <=> Carboxylic acid + H+ + Glyceride  (cytosol)
   Genes: pav:TIA2EST22_10245 or pra:PALO_00585 or paw:PAZ_c21800

2. Monoacylglycerol Acylhydrolase, EC 3.1.1.23, 3.1.1.79
   Glyceride + H2O <=> Carboxylic acid + H+ + Glycerol  (cytosol)
   Genes: tep:TepRe1_0542 or dpt:Deipr_1395 or noz:DMB37_31755 or has:Halsa_0899 or req:REQ_42200

3. ATP:glycerol 3-phosphotransferase, EC 2.7.1.30
   ATP + Glycerol <=> ADP + H+ + Glycerol-3-phosphate  (cytosol)
   Genes: pac:PPA2304

4. Sn-Glycerol-3-Phosphate Phosphohydrolase, EC 3.1.3.21
   Glycerol-3-phosphate + H2O => Glycerol + Phosphate  (cytosol)
   Genes: kbs:EPA93_35165 or pad:TIIST44_07535 or mhib:MHIB_13000 or vpn:A21D_00453

5. Triacylglycerol acylhydrolase, EC 3.1.1.3
   Triglyceride + H2O <=> 1,2-Diacyl-sn-glycerol + Fatty acid + H+  (cytosol)
   Genes: pav:TIA2EST22_10245 or pra:PALO_00585 or paw:PAZ_c21800

6. D-Glyceraldehyde:Nad+ Oxidoreductase, EC 1.2.1.3
   D-Glyceraldehyde + H2O + NAD => Glycerate + NADH + 2 H+  (cytosol)
   Genes: sld:T261_0279

7. ATP:1,2-diacylglycerol 3-phosphotransferase, EC 2.7.1.107
   ATP + 1,2-Diacyl-sn-glycerol <=> 1,2-diacyl-sn-glycerol 3-phosphate + ADP + H+  (cytosol)
   Genes: aaci:ASQ49_13180

8. ATP:glycerone phosphotransferase, EC 2.7.1.29
   ATP + Glycerone <=> ADP + H+ + Glycerone-phosphate  (cytosol)
   Genes: pak:HMPREF0675_3688